Lactobacillus helveticus DSM 20075 (Tjmoutinho/Lactobacillus): Amino sugar and nucleotide sugar metabolism
Organism: Lactobacillus helveticus DSM 20075 = CGMCC 1.1877
11 reactions and 9 genes.
The model file names no subsystems; reactions are grouped by the subsystem or pathway that their identifiers have in BiGG, VMH, KEGG or MetaCyc, so a group may be only a fragment of its pathway.

- CDPparatose ⇌ CDPtyvelose in the cytosol. CDP-3,6-dideoxy-D-glucose 2-epimerase (EC 5.1.3.10), encoded by 585520_._4_._peg_._1179.
- H2O + N-Acetyl-D-glucosamine 6-phosphate ⇌ Acetate + D-Glucosamine phosphate in the cytosol. N-Acetyl-D-glucosamine-6-phosphate amidohydrolase (EC 3.5.1.25), encoded by 585520_._4_._peg_._1139.
- H2O + D-Glucosamine phosphate → NH3 + D-fructose-6-phosphate in the cytosol. D-glucosamine-6-phosphate aminohydrolase (ketol isomerizing) (EC 3.5.99.6), encoded by 585520_._4_._peg_._60.
- D-Glucosamine1-phosphate ⇌ D-Glucosamine phosphate in the cytosol. D-Glucosamine 1-phosphate 1,6-phosphomutase (EC 5.4.2.10), encoded by 585520_._4_._peg_._694.
- NADP + UDP-MurNAc ⇌ NADPH + H+ + UDP-N-acetylglucosamine enolpyruvate in the cytosol. UDP-N-acetylmuramate:NADP+ oxidoreductase (EC 1.1.1.158, 1.3.1.98), encoded by 585520_._4_._peg_._687.
- UDP-N-acetylglucosamine + Phosphoenolpyruvate ⇌ Phosphate + UDP-N-acetylglucosamine enolpyruvate in the cytosol. Phosphoenolpyruvate:UDP-N-acetyl-D-glucosamine 1-carboxyvinyl-transferase (EC 2.5.1.7), encoded by 585520_._4_._peg_._417.
- Acetyl-CoA + D-Glucosamine1-phosphate → CoA + H+ + N-Acetyl-D-glucosamine1-phosphate in the cytosol. Acetyl-CoA:D-glucosamine-1-phosphate N-acetyltransferase (EC 2.3.1.157), encoded by 585520_._4_._peg_._405 and 585520_._4_._peg_._405.
- UTP + N-Acetyl-D-glucosamine1-phosphate ⇌ PPi + UDP-N-acetylglucosamine in the cytosol. UTP:N-acetyl-alpha-D-glucosamine-1-phosphate uridylyltransferase (EC 2.7.7.23), encoded by (585520_._4_._peg_._405 and 585520_._4_._peg_._405) or 585520_._4_._peg_._665.
- H2O + UDP-N-acetylglucosamine → UDP + N-Acetyl-D-mannosamine in the cytosol. UDP-N-acetyl-D-glucosamine 2-epimerase (EC 3.2.1.183, 5.1.3.14), encoded by 585520_._4_._peg_._1179.
- UDP-N-acetylglucosamine ⇌ UDP-N-acetyl-D-galactosamine in the cytosol. UDP-N-acetyl-D-glucosamine 4-epimerase (EC 5.1.3.2, 5.1.3.7), encoded by 585520_._4_._peg_._1300.
- UDP-N-acetylglucosamine ⇌ UDP-N-acetyl-D-mannosamine in the cytosol. UDP-N-acetyl-D-glucosamine 2-epimerase (EC 5.1.3.14), encoded by 585520_._4_._peg_._1179.